KBase model GCF_000014525.1, a genome-scale metabolic model of Lacticaseibacillus paracasei ATCC 334: subsystems with one or two reactions
The model file names no subsystems; reactions are grouped by the subsystem or pathway that their identifiers have in BiGG, VMH, KEGG or MetaCyc, so a group may be only a fragment of its pathway.

Biosynthesis of siderophore group nonribosomal peptides
1. Isochorismate pyruvate-hydrolase (rxn02177_c0), EC 3.3.2.1
   H2O + Isochorismate → Pyruvate + 2,3-Dihydroxy-2,3-dihydrobenzoate  (cytosol)
   Genes: LSEI_2755

S-adenosyl-L-methionine cycle I
1. S-ribosylhomocysteine lyase (rxn05958_c0), EC 4.4.1.21
   S-Ribosylhomocysteine → Homocysteine + 4-5-dihydroxy-2-3-pentanedione  (cytosol)
   Genes: LSEI_0765

glycerol-3-phosphate to cytochrome bo oxidase electron transfer
1. sn-glycerol 3-phosphate:ubiquinone-8 oxidoreductase (rxn08556_c0), EC 1.1.5.3, 1.1.99.5
   Glycerol-3-phosphate + Ubiquinone-8 → Glycerone-phosphate + Ubiquinol-8  (cytosol)
   Genes: LSEI_0661
2. anaerobic glycerol-3-phosphate dehydrogenase (rxn08558_c0), EC 1.1.5.3, 1.1.99.5
   Glycerol-3-phosphate + 2-Demethylmenaquinone 8 → Glycerone-phosphate + 2-Demethylmenaquinol 8  (cytosol)
   Genes: LSEI_0661

(aminomethyl)phosphonate degradation
1. diphosphate phosphohydrolase (rxn00001_c0), EC 3.6.1.1
   H2O + PPi → 2 Phosphate + H+  (cytosol)
   Genes: LSEI_1414 or LSEI_1528

Cysteine Metabolism
1. O3-acetyl-L-serine:thiosulfate 2-amino-2-carboxyethyltransferase (reducing, L-cysteine-forming) (rxn05733_c0), EC 2.5.1.47, 2.5.1.49
   H2S2O3 + O-Acetyl-L-serine + trdrd → Acetate + H+ + Sulfite + L-Cysteine + trdox  (cytosol)
   Genes: LSEI_0480

Taurine and hypotaurine metabolism
1. ATP:acetate phosphotransferase (rxn00225_c0), EC 2.7.2.1, 2.7.2.15
   ATP + Acetate ⇌ ADP + Acetylphosphate  (cytosol)
   Genes: LSEI_2172 and LSEI_0166
2. acetyl-CoA:phosphate acetyltransferase (rxn00173_c0), EC 2.3.1.8
   Phosphate + Acetyl-CoA ⇌ CoA + Acetylphosphate  (cytosol)
   Genes: LSEI_0996

Transport, Vacuolar
1. H2Ot5 (rxn05319_c0)
   H2O [cytosol] → H2O [extracellular space]

Inositol phosphate metabolism
1. 1D-myo-Inositol 1-phosphate phosphohydrolase (rxn00881_c0), EC 3.1.3.25
   H2O + Inositol 1-phosphate → Phosphate + L-Inositol  (cytosol)
   Genes: LSEI_1312
2. 1D-myo-Inositol 4-phosphate phosphohydrolase (rxn00882_c0), EC 3.1.3.25
   H2O + Inositol 4-phosphate → Phosphate + L-Inositol  (cytosol)
   Genes: LSEI_1312

Purine and Pyrimidine Biosynthesis
1. dihydroorotic acid (menaquinone-8) (rxn08336_c0), EC 1.3.3.1
   S-Dihydroorotate + Menaquinone 8 → Orotate + Menaquinol 8  (cytosol)
   Genes: LSEI_1451 or LSEI_1732

Phenylalanine metabolism
1. acetaldehyde:NAD+ oxidoreductase (CoA-acetylating) (rxn00171_c0), EC 1.2.1.10
   NAD + CoA + Acetaldehyde ⇌ NADH + Acetyl-CoA + H+  (cytosol)
   Genes: LSEI_0775
2. L-Phenylalanine:2-oxoglutarate aminotransferase (rxn00493_c0), EC 2.6.1.1, 2.6.1.5, 2.6.1.57
   2-Oxoglutarate + L-Phenylalanine ⇌ L-Glutamate + Phenylpyruvate  (cytosol)
   Genes: (LSEI_2157 and LSEI_0865) or (LSEI_1436 and LSEI_1426)

Fatty Acid Degradation
1. Acetyl-CoA:acetyl-CoA C-acetyltransferase (rxn00178_c0), EC 2.3.1.9
   2 Acetyl-CoA ⇌ CoA + Acetoacetyl-CoA  (cytosol)
   Genes: LSEI_1787 or LSEI_1787

glycerol degradation I
1. glycerol transport in/out via diffusion reversible (rxn05581_c0)
   Glycerol [cytosol] ⇌ Glycerol [extracellular space]
   Genes: LSEI_0801 and LSEI_0660

Teichoic acid biosynthesis
1. trans-hexaprenyltranstransferase (rxn03891_c0), EC 2.5.1.-, 2.5.1.30
   Isopentenyldiphosphate + all-trans-Hexaprenyl diphosphate → PPi + H+ + all-trans-Heptaprenyl diphosphate  (cytosol)
   Genes: LSEI_2299 and LSEI_2171 and LSEI_2300

superpathway of phospholipid biosynthesis I (bacteria)
1. acyl-CoA:sn-glycerol-3-phosphate 1-O-acyltransferase (rxn10204_c0), EC 2.3.1.15
   Glycerol-3-phosphate + strcoa → CoA + 1-octadecanoyl-sn-glycerol 3-phosphate  (cytosol)
   Genes: LSEI_1614 and LSEI_1407

Carbon fixation in photosynthetic organisms
1. Sedoheptulose 1,7-bisphosphate D-glyceraldehyde-3-phosphate-lyase (rxn01334_c0), EC 4.1.2.-, 4.1.2.13
   Sedoheptulose 1,7-bisphosphate ⇌ Glycerone-phosphate + D-Erythrose4-phosphate  (cytosol)
   Genes: LSEI_0328 and LSEI_0432 and LSEI_2704
2. D-fructose-6-phosphate D-erythrose-4-phosphate-lyase (adding phosphate; acetyl-phosphate-forming) (rxn00548_c0), EC 4.1.2.22
   Phosphate + D-fructose-6-phosphate → H2O + Acetylphosphate + D-Erythrose4-phosphate  (cytosol)
   Genes: LSEI_0174

Peptidoglycan Metabolism
1. Undecaprenyl-diphospho-N-acetylmuramoyl-(N-acetylglucosamine)- (rxn03406_c0), EC 6.3.1.2
   ATP + NH3 + Undecaprenyl-diphospho-N-acetylmuramoyl-(N-acetylglucosamine)-L-alanyl-D-glutamyl-L-lysyl-D-alanyl-D-alanine → ADP + Phosphate + H+ + Undecaprenyl-diphospho-N-acetylmuramoyl-(N-acetylglucosamine)-L-alanyl-D-glutaminyl-L-lysyl-D-alanyl-D-alanine  (cytosol)
   Genes: LSEI_1652

Synthesis and degradation of ketone bodies
1. acetyl-CoA:acetoacetyl-CoA C-acetyltransferase (thioester-hydrolysing, carboxymethyl-forming) (rxn01454_c0), EC 2.3.3.10, 4.1.3.5
   H2O + Acetyl-CoA + Acetoacetyl-CoA → CoA + H+ + HMG-CoA  (cytosol)
   Genes: LSEI_1785
2. succinyl-CoA:acetoacetate CoA-transferase (rxn00290_c0), EC 2.8.3.5
   Succinate + Acetoacetyl-CoA → Succinyl-CoA + Acetoacetate  (cytosol)

Lipopolysaccharide biosynthesis
1. D-glycero-beta-D-manno-heptose 1,7-bisphosphate 7-phosphohydrolase (rxn03919_c0), EC 3.1.3.82
   H2O + D-Glycero-D-manno-heptose1-7-bisphosphate → Phosphate + D-Glycero-D-manno-heptose1-phosphate  (cytosol)
   Genes: LSEI_2786

Lipoic acid metabolism
1. ATP:lipoate adenylyltransferase (rxn07584_c0), EC 2.7.7.63
   ATP + Lipoate ⇌ PPi + Lipoyl-AMP  (cytosol)
   Genes: LSEI_1473

superoxide radicals degradation
1. Superoxide:superoxide oxidoreductase (rxn00206_c0), EC 1.15.1.1
   2 H+ + 2 O2- → O2 + H2O2  (cytosol)
   Genes: LSEI_1848

Ascorbate and aldarate metabolism
1. L-ascorbate 6-phosphate lactonase (rxn07492_c0), EC 3.1.1.-
   H2O + L-Ascorbate 6-phosphate → 3-keto-L-gulonate-6-phosphate  (cytosol)
   Genes: LSEI_2739

Lysine degradation
1. 6-Amino-2-oxohexanoate cyclation (rxn02916_c0)
   2-Oxo-6-aminocaproate → H2O + H+ + delta1-Piperideine-2-carboxylate  (cytosol)

Nitrogen metabolism
1. carbonate hydro-lyase (carbon-dioxide-forming) (rxn00102_c0), EC 4.2.1.1
   H+ + H2CO3 ⇌ H2O + CO2  (cytosol)
   Genes: LSEI_0650

Citric Acid Cycle
1. fumarate reductase (rxn08527_c0), EC 1.3.99.1
   Fumarate + Menaquinol 8 ⇌ Succinate + Menaquinone 8  (cytosol)
   Genes: LSEI_0322
2. fumarate reductase (rxn08528_c0), EC 1.3.99.1
   Fumarate + 2-Demethylmenaquinol 8 ⇌ Succinate + 2-Demethylmenaquinone 8  (cytosol)
   Genes: LSEI_0322

rubber biosynthesis
1. Farnesyl diphosphate:Isopentenyl diphosphate farnesyl cistransferase (rxn03843_c0), EC 2.5.1.-
   Isopentenyldiphosphate + Farnesyldiphosphate → PPi + H+ + trans,trans,cis-Geranylgeranyl diphosphate  (cytosol)
   Genes: LSEI_1582

glycerol degradation V
1. Phosphoenolpyruvate:glycerone phosphotransferase (rxn00745_c0), EC 2.7.1.121
   Phosphoenolpyruvate + Glycerone ⇌ Pyruvate + Glycerone-phosphate  (cytosol)
   Genes: LSEI_0419 or LSEI_0419 or LSEI_0420 or LSEI_0421

Cofactor and Prosthetic Group Biosynthesis
1. S-adenosylmethione:2-demethylmenaquinone methyltransferase (rxn10094_c0)
   S-Adenosyl-L-methionine + 2-Demethylmenaquinone 8 → S-Adenosyl-homocysteine + H+ + Menaquinone 8  (cytosol)
   Genes: LSEI_0437
2. thiazole phosphate synthesis (rxn09310_c0)
   ATP + L-Tyrosine + L-Cysteine + 1-deoxy-D-xylulose5-phosphate → H2O + CO2 + PPi + AMP + L-Alanine + 2 H+ + 4-Methyl-5--2-phosphoethyl-thiazole + 4-Hydroxy-benzylalcohol  (cytosol)
   Genes: LSEI_1289

heterolactic fermentation
1. rxn11040 (rxn11040_c0), EC 1.1.1.343, 1.1.1.44
   NAD + 6-Phospho-D-gluconate ⇌ NADH + CO2 + D-Ribulose5-phosphate  (cytosol)
   Genes: LSEI_1681 and LSEI_0227

ATP biosynthesis
1. F(1)-ATPase (rxn10042_c0), EC 3.6.3.14, 7.1.2.2
   ADP [cytosol] + Phosphate [cytosol] + 4 H+ [extracellular space] ⇌ H2O [cytosol] + ATP [cytosol] + 3 H+ [cytosol]
   Genes: LSEI_1163 and LSEI_1167 and LSEI_1166 and LSEI_1165 and LSEI_1164

Carbohydrates and related molecules
1. 6-phospho-beta-glucosidase (rxn09992_c0)
   H2O + Salicin-6P → D-glucose-6-phosphate + Saligenin  (cytosol)
   Genes: LSEI_1104 and LSEI_1778 and LSEI_0448 and LSEI_2191

D-Alanine metabolism
1. alanine racemase (rxn00283_c0), EC 5.1.1.1
   L-Alanine ⇌ D-Alanine  (cytosol)
   Genes: LSEI_2560
2. D-AlanineD-Alanine ligase (ADP-forming) (rxn00851_c0), EC 6.3.2.4
   ATP + 2 D-Alanine → ADP + Phosphate + H+ + Ala-Ala  (cytosol)

Citrate cycle (TCA cycle)
1. (S)-malate hydro-lyase (fumarate-forming) (rxn00799_c0), EC 4.2.1.2
   L-Malate ⇌ H2O + Fumarate  (cytosol)
   Genes: LSEI_2410

superpathway of methylglyoxal degradation
1. D-lactate dehydrogenase (rxn08783_c0), EC 1.1.-.-, 1.1.2.4, 1.1.5.-
   D-Lactate + Ubiquinone-8 → Pyruvate + Ubiquinol-8  (cytosol)
   Genes: LSEI_2156 and LSEI_0145

Transport, extracellular
1. L-lysine reversible transport via proton symport (rxn09674_c0)
   L-Lysine [extracellular space] + H+ [extracellular space] ⇌ L-Lysine [cytosol] + H+ [cytosol]
   Genes: LSEI_1839 and LSEI_0386
2. calcium transport in/out via proton antiporter (rxn05514_c0), EC 2.A.19.-.-
   Ca2+ [extracellular space] + H+ [cytosol] → Ca2+ [cytosol] + H+ [extracellular space]

ophiobolin F biosynthesis
1. geranylgeranyl-diphosphate:isopentenyl-diphosphate transtransferase (rxn05287_c0), EC 2.5.1.81
   Isopentenyldiphosphate + Geranylgeranyl diphosphate → PPi + H+ + pendp  (cytosol)
   Genes: (LSEI_2171 and LSEI_2300) or LSEI_2299

aerobic respiration I (cytochrome c)
1. fumarate reductase complex (i.e. FRD, involved in anaerobic respiration, repressed in aerobic respiration) (rxn09272_c0), EC 1.3.5.1, 1.3.99.1
   Succinate + Ubiquinone-8 ⇌ Fumarate + Ubiquinol-8  (cytosol)
   Genes: LSEI_0322

Quinone Biosynthesis
1. PPTT (rxn03892_c0), EC 2.5.1.-, 2.5.1.33
   Isopentenyldiphosphate + pendp → PPi + H+ + all-trans-Hexaprenyl diphosphate  (cytosol)
   Genes: (LSEI_2171 and LSEI_2300) or LSEI_2299

pyruvate to cytochrome bo oxidase electron transfer
1. pyruvic (cytochrome b1) dehydrogenase (rxn09167_c0), EC 1.2.2.2, 1.2.5.1
   H2O + Pyruvate + Ubiquinone-8 → CO2 + Acetate + Ubiquinol-8  (cytosol)
   Genes: LSEI_0433

long-chain fatty acid activation
1. acyl-coenzyme A ligase (rxn09449_c0), EC 6.2.1.3
   ATP + CoA + ocdca → PPi + AMP + H+ + strcoa  (cytosol)
   Genes: LSEI_2451
2. acyl-coenzyme A ligase (rxn05736_c0), EC 6.2.1.3
   ATP + CoA + Myristic acid → PPi + AMP + H+ + Myristoyl-CoA  (cytosol)
   Genes: LSEI_2451

Valine, leucine, and isoleucine metabolism
1. 3-Hydroxy-2-methylpropanoate:NAD+ oxidoreductase (rxn01480_c0), EC 1.1.1.31
   NAD + 3-Hydroxyisobutyrate ⇌ NADH + H+ + 3-Oxo-2-methylpropanoate  (cytosol)
   Genes: LSEI_2870

Carbon fixation pathways in prokaryotes
1. Succinate:(acceptor) oxidoreductase (rxn00288_c0), EC 1.3.99.1
   Fumarate + FADH2 → FAD + Succinate + H+  (cytosol)
   Genes: LSEI_0322

Nucleotide Metabolism
1. adenylate kinase (Inorganic triphosphate) (rxn10052_c0)
   AMP + Triphosphate ⇌ ADP + PPi  (cytosol)
   Genes: LSEI_2482

superpathway of histidine, purine, and pyrimidine biosynthesis
1. (S)-dihydroorotate:quinone oxidoreductase (rxn08335_c0), EC 1.3.3.1, 1.3.5.2
   S-Dihydroorotate + Ubiquinone-8 → Orotate + Ubiquinol-8  (cytosol)
   Genes: LSEI_1451 or LSEI_1732

Transport, Outer Membrane Porin
1. Potassium uptake (rxn05206_c0), EC 1.A.1.-.-
   K+ [extracellular space] ⇌ K+ [cytosol]
   Genes: LSEI_0804

sedoheptulose bisphosphate bypass
1. ATP:Sedoheptulose 7-phosphate 1-phosphotransferase (rxn01343_c0), EC 2.7.1.11
   ATP + Sedoheptulose7-phosphate ⇌ ADP + H+ + Sedoheptulose 1,7-bisphosphate  (cytosol)
   Genes: LSEI_1364

pentose phosphate pathway (oxidative branch) I
1. D-glucose-6-phosphate:NADP+ 1-oxidoreductase (rxn00604_c0), EC 1.1.1.363, 1.1.1.49
   NADP + D-glucose-6-phosphate ⇌ NADPH + H+ + 6-phospho-D-glucono-1-5-lactone  (cytosol)
   Genes: LSEI_0778

Transport, periplasmatic
1. cellobiose transport via PEP:Pyr PTS (rxn05518_c0)
   Phosphoenolpyruvate [cytosol] + CELB [extracellular space] ⇌ Pyruvate [cytosol] + cellobiose 6-phoshate [cytosol]
   Genes: (LSEI_2073 and LSEI_1077 and LSEI_0450 and LSEI_2077 and LSEI_2815 and LSEI_0451 and LSEI_2818 and LSEI_0449 and LSEI_1781) or (LSEI_2247 and LSEI_2817 and LSEI_1782)

Fatty acid activation
1. fatty-acid--CoA ligase (octadecenoate) (rxn09448_c0)
   ATP + CoA + octadecenoate → PPi + AMP + Octadecenoyl-CoA  (cytosol)
   Genes: LSEI_2451

Cofactor Metabolism
1. 2-succinyl-6-hydroxy-2,4-cyclohexadiene-1-carboxylate synthase (rxn10626_c0)
   4-Oxobutanoate + Isochorismate → Pyruvate + SHCHC  (cytosol)

Aminobenzoate degradation
1. Anthranilate,NADPH:oxygen oxidoreductase (1,2-hydroxylating, deaminating, decarboxylating) (rxn00595_c0), EC 1.14.12.1
   NADP + CO2 + NH3 + Catechol → NADPH + O2 + 3 H+ + Anthranilate  (cytosol)

L-lysine biosynthesis I
1. L-Aspartate-4-semialdehyde hydro-lyase (adding pyruvate and cyclizing) (rxn01644_c0), EC 4.2.1.52
   Pyruvate + L-Aspartate4-semialdehyde → 2 H2O + H+ + Dihydrodipicolinate  (cytosol)

superpathway of chorismate metabolism
1. GTP 7,8-8,9-dihydrolase (rxn00299_c0), EC 3.5.4.16
   H2O + GTP → Formate + H+ + 7,8-Dihydroneopterin 3'-triphosphate  (cytosol)
2. 1,4-dihydroxy-2-naphthoate octaprenyltransferase (rxn08333_c0), EC 2.5.1.74
   1-4-Dihydroxy-2-naphthoate + Farnesylfarnesylgeraniol → CO2 + PPi + 2-Demethylmenaquinol 8  (cytosol)

beta-Alanine metabolism
1. L-aspartate 1-carboxy-lyase (beta-alanine-forming) (rxn00346_c0), EC 4.1.1.11, 4.1.1.15
   L-Aspartate + H+ → CO2 + beta-Alanine  (cytosol)
2. (R)-Pantoate:beta-alanine ligase (AMP-forming) (rxn01791_c0), EC 6.3.2.1
   ATP + beta-Alanine + Pantoate → PPi + AMP + 2 H+ + PAN  (cytosol)

Valine, leucine and isoleucine biosynthesis
1. (R)-2,3-Dihydroxy-3-methylpentanoate hydro-lyase (rxn03437_c0), EC 4.2.1.9
   2,3-Dihydroxy-3-methylvalerate → H2O + 3MOP  (cytosol)

Sulfur metabolism
1. L-homocysteine hydrogen-sulfide-lyase (deaminating; 2-oxobutanoate-forming) (rxn00949_c0), EC 4.4.1.2
   NH3 + H+ + 2-Oxobutyrate + H2S → H2O + Homocysteine  (cytosol)

Fatty acid synthesis
1. Fatty acid biosynthesis (n-C18:0) (rxn10954_c0)
   16 NADPH + 15 H+ + Acetoacetyl-ACP + 7 Malonyl-acyl-carrierprotein- → 8 H2O + 16 NADP + 7 CO2 + 7 ACP + Octadecanoyl-ACP  (cytosol)

enterobacterial common antigen biosynthesis
1. UDP-N-acetyl-D-glucosamine:undecaprenyl-phosphate N-acetyl-D-glucosamine phosphotransferase (rxn08040_c0), EC 2.7.8.33
   UDP-N-acetylglucosamine + Undecaprenylphosphate → UMP + Undecaprenyl diphospho N-acetyl-glucosamine  (cytosol)

Toluene degradation
1. 4-Hydroxybenzaldehyde:NADP+ oxidoreductase (rxn00958_c0), EC 1.2.1.7
   H2O + NADP + p-Hydroxybenzaldehyde → NADPH + 2 H+ + 4-Hydroxybenzoate  (cytosol)

poly(ribitol phosphate) wall teichoic acid biosynthesis I (B. subtilis)
1. UDP-N-acetyl-D-mannosamine:N-acetyl-beta-D-glucosaminyldiphosphoundecaprenol beta-1,4-N-acetylmannosaminyltransferase (rxn03852_c0), EC 2.4.1.187
   UDP-N-acetyl-D-mannosamine + Undecaprenyl diphospho N-acetyl-glucosamine → UDP + N-Acetyl-beta-D-mannosaminyl-1,4-N-acetyl-D- glucosaminyldiphosphoundecaprenol  (cytosol)

superpathway of branched chain amino acid biosynthesis
1. ketol-acid reductoisomerase (2-Acetolactate) (rxn08764_c0), EC 1.1.1.86
   NADPH + H+ + 2-Aceto-2-hydroxybutanoate → NADP + 2,3-Dihydroxy-3-methylvalerate  (cytosol)